One subsystem of EMBL GEMs Microvirga massiliensis JC119, a genome-scale metabolic model of Microvirga massiliensis JC119: 7 reactions and 7 genes.
The model file names no subsystems; reactions are grouped by the subsystem or pathway that their identifiers have in BiGG, VMH, KEGG or MetaCyc, so a group may be only a fragment of its pathway.

1. 3-hydroxyacyl-CoA dehydratase (3-hydroxyisobutyryl-CoA) (mitochondria), EC 4.2.1.17
   H2O + 2-Methylprop-2-enoyl-CoA => (S)-3-Hydroxyisobutyryl-CoA  (cytosol)

2. 2 Methylprop 2 enoyl CoA  2 Methylbut 2 enoyl CoA, EC 4.2.1.17
   H2O + Trans-2-Methylbut-2-enoyl-CoA <=> (S)-3-Hydroxy-2-methylbutyryl-CoA  (cytosol)
   Genes: WP_046865088.1

3. 3 hydroxyacyl CoA dehydrogenase  2 Methylacetoacetyl CoA, EC 1.1.1.35
   Nicotinamide adenine dinucleotide + (S)-3-Hydroxy-2-methylbutyryl-CoA <=> H+ + Nicotinamide adenine dinucleotide - reduced + 2-Methyl-3-acetoacetyl-CoA  (cytosol)

4. 2-Methylacetyl-CoA thiolase, EC 2.3.1.9
   Coenzyme A + 2-Methyl-3-acetoacetyl-CoA => Acetyl-CoA + Propanoyl-CoA  (cytosol)
   Genes: WP_046864264.1 or WP_046864416.1

5. 2-oxoisovalerate dehydrogenase (acylating; 4-methyl-2-oxopentaoate), EC 1.2.1.25
   4-Methyl-2-oxopentanoate + Coenzyme A + Nicotinamide adenine dinucleotide => CO2 + Nicotinamide adenine dinucleotide - reduced + Isovaleryl-CoA  (cytosol)
   Genes: WP_046867363.1 and WP_046867364.1 and WP_046867365.1 and WP_046867366.1

6. 2-oxoisovalerate dehydrogenase (acylating; 3-methyl-2-oxobutanoate), EC 1.2.1.25
   3-Methyl-2-oxobutanoate + Coenzyme A + Nicotinamide adenine dinucleotide => CO2 + Nicotinamide adenine dinucleotide - reduced + Isobutyryl-CoA  (cytosol)
   Genes: WP_046867363.1 and WP_046867364.1 and WP_046867365.1 and WP_046867366.1

7. 2-oxoisovalerate dehydrogenase (acylating; 3-methyl-2-oxopentanoate), EC 1.2.1.25
   (S)-3-Methyl-2-oxopentanoate + Coenzyme A + Nicotinamide adenine dinucleotide => CO2 + Nicotinamide adenine dinucleotide - reduced + 2-Methylbutanoyl-CoA  (cytosol)
   Genes: WP_046867363.1 and WP_046867364.1 and WP_046867365.1 and WP_046867366.1

Subsystem: Valine, leucine and isoleucine degradation